Exchange and demand reactions in [Firmicutes] bacterium CAG:449 (metagenomic species pangenome msp_0886)
Subsystem of Gut microbiome atlas model msp_0886, a genome-scale metabolic model of [Firmicutes] bacterium CAG:449 (metagenomic species pangenome msp_0886). It holds 128 reactions.

Boundary reactions, boundary, both ways: Cl-; Cu2+; Mg; Ca2+; H2O; H2; Fe2+; fe3; L-Alanine; L-Arginine; L-Asparagine; L-Aspartate; L-Cysteine; L-Glutamate; L-Glutamine; L-Histidine; L-Isoleucine; L-Leucine; L-Lysine; L-Methionine; L-Phenylalanine; L-Threonine; L-Tryptophan; L-Tyrosine; L-Valine; Glycine; L-Proline; Mn2+; Co2+; Folate; H+; Zn2+; L-Serine.
Boundary reactions, boundary, closed by default: Sulfate; NH3; O2; H2S; Amylotriose; BIOT; Cytidine; Cytosine; D-Alanine; Deoxyguanosine; Deoxyinosine; Deoxyuridine; Glycerol; GSH; Guanine; Homocysteine; L-Inositol; Ornithine; PPi; XAN; (R)-3-Hydroxybutanoate; 5'-Deoxyadenosine; Cys-Gly; Glycolaldehyde; Maltohexaose; Methanol; N-Acetyl-D-glucosamine; PM; Putrescine; Sorbitol; Spermidine; Taurine; Thiamin; TRHL; Adenine; Nicotinamide; 4-Hydroxybenzoate; D-Glutamate; Siroheme; Menaquinone 7; 2-Demethylmenaquinone 8; Menaquinone 8; Ubiquinone-8; Neu5Ac; Nicotinamide ribonucleotide; 1,2-Diacyl-sn-glycerol dioctadecanoyl; Arabinan; Linolenate; Amylose; Linoleate; Melitose; H2O2; Sulfite.
Boundary reactions, boundary, leaves the system: Biomass; D-Lactate; Ethanol; Formate; Propionate; CO2; Acetate; Succinate; Acetaldehyde; Choline; Acetoacetate; Fumarate; Arachidonate; Isovaleric acid.
Boundary reactions, boundary, enters the system: Phosphate; D-Glucose; Adenosine; AMP; Deoxyadenosine; Deoxycytidine; D-Ribose; Heme; HYXN; Inosine; LACT; L-Arabinose; Maltose; Niacin; Pyridoxal; Riboflavin; Sucrose; Thymidine; Thyminose; Uracil; Uridine; PAN; D-Fructose; D-Mannose; L-Rhamnose; beta D-Galactose; Starch; Melibiose.